One subsystem of AGORA2 Salmonella enterica subsp enterica serovar Typhimurium str STm10, a genome-scale metabolic model of Salmonella enterica subsp enterica serovar Typhimurium str STm10, version 2.01: 9 reactions and 17 genes.

1. 1, 3-Diaminopropane:Oxygen Oxidoreductase (Deaminating)
   trimethylenediaminium + H2O + O2 -> beta-Aminopropion aldehyde + Hydrogen peroxide + Ammonium  (cytosol)
   Genes: WP_001094307.1

2. Beta-Aminopropion Aldehyde:NAD+ Oxidoreductase
   beta-Aminopropion aldehyde + H2O + NAD+ -> beta-alanine + 2 H+ + NADH  (cytosol)
   Genes: WP_000153505.1 or B578_RS28085 or WP_000183985.1 or WP_001097680.1

3. beta-Alanyl-N(pai)-methyl-L-histidine hydrolase
   Anserine + H2O <-> 3-Methylhistidine + beta-alanine  (cytosol)
   Genes: WP_000444529.1

4. N-(D-1-carboxyethyl)-beta-alanine:NAD+ oxidoreductase(beta-alanine-forming)
   beta-Alanopine + H2O + NAD+ <-> beta-alanine + H+ + NADH + Pyruvate  (cytosol)
   Genes: WP_000624379.1 or B578_RS32725

5. N-Acetyl-beta-alanine amidohydrolase
   H2O + N-Acetyl-beta-alanine <-> Acetate + beta-alanine  (cytosol)
   Genes: WP_000271186.1 or B578_RS38390

6. Aminobutyraldehyde Dehydrogenase, EC 1.2.1.-, 1.2.1.19, 1.2.1.3
   4-Aminobutanal + H2O + NAD+ -> 4-Aminobutanoate + 2 H+ + NADH  (cytosol)
   Genes: (WP_000153505.1 or B578_RS28085 or WP_001097680.1 or WP_000183985.1) or B578_RS45465 or (B578_RS44425 or WP_001289141.1 or WP_000799940.1)

7. 4-Aminobutyraldehyde:nad[c]+ oxidoreductase, EC 1.2.1.3
   4-Aminobutanal + H2O + NADP+ <-> 4-Aminobutanoate + 2 H+ + NADPH  (cytosol)
   Genes: B578_RS28085 or WP_000153505.1 or WP_001097680.1 or WP_000183985.1

8. Aspartate 1-Decarboxylase, EC 4.1.1.11, 4.1.1.15
   L-aspartate + H+ -> beta-alanine + CO2  (cytosol)
   Genes: 1218150.3.138.peg

9. beta-Alanyl-CoA cmmonia-lyase
   beta-Alanyl-CoA <-> H+ + Ammonium + acryloyl-CoA(4-)  (cytosol)
   Genes: B578_RS47470 or WP_001230051.1

Genes: WP_001094307.1, WP_000153505.1, B578_RS28085, WP_001097680.1, WP_000183985.1, B578_RS45465, B578_RS44425, WP_001289141.1, WP_000799940.1, 1218150.3.138.peg, B578_RS47470, WP_001230051.1, WP_000444529.1, WP_000624379.1, B578_RS32725, WP_000271186.1, B578_RS38390

Subsystem: Beta-alanine metabolism